Sulfur metabolism in Campylobacter showae
Subsystem of 204.182 (emmamglass/ProbioticsAndWomensHealth), a genome-scale metabolic model of Campylobacter showae. It holds 6 reactions and 12 genes.
The model file names no subsystems; reactions are grouped by the subsystem or pathway that their identifiers have in BiGG, VMH, KEGG or MetaCyc, so a group may be only a fragment of its pathway.
Gene identifiers with a prefix, such as baci:B1NLA3E_19170, appear to be sequence matches in KEGG and can belong to other species.

- Methyl sulfide + mql7 + H2O <-> DMSO + Menaquinol in the cytosol. dimethyl sulfide:menaquinone oxidoreductase (EC 1.8.5.3), encoded by baci:B1NLA3E_19170 or btra:F544_11160 or esc:Entcl_2895 or cua:CU7111_0811.
- Alkanesulfonate + FMNH2 + O2 <-> FMN + RCHO + H2O + Sulfite in the cytosol. alkanesulfonate, reduced-FMN:oxygen oxidoreductase (EC 1.14.14.5), encoded by pam:PANA_1376.
- 3-phosphoadenylylsulfate + trdrd <-> Adenosine 3-5-bisphosphate + H+ + Sulfite + trdox in the cytosol. Phosphoadenylyl-Sulfate Reductase (Thioredoxin) (EC 1.8.4.8), encoded by mhor:MSHOH_1698.
- H2O + 3-phosphoadenylylsulfate -> Phosphate + APS in the cytosol. 3'-Phospho-5'-Adenylyl Sulfate 3'-Phosphohydrolase (EC 3.1.3.7), encoded by crx:CRECT_0219 or bcp:BLBCPU_438.
- H2O + Homocysteine -> NH3 + H+ + 2-Oxobutyrate + H2S in the cytosol. L-Homocysteine Hydrogen-Sulfide-Lyase (Deaminating; 2-Oxobutanoate-Forming) (EC 4.4.1.2), no gene assigned.
- 2 Cytochrome c3+ + H2S <-> S + 2 Cytochrome c2+ + H+ in the cytosol. hydrogen-sulfide:flavocytochrome c oxidoreductase (EC 1.8.2.3), encoded by tao:THIAE_02815 or zpa:C3497_03345 or cbab:SMCB_0869 or cti:RALTA_A3029.

Genes: tao:THIAE_02815, zpa:C3497_03345, cbab:SMCB_0869, cti:RALTA_A3029, baci:B1NLA3E_19170, btra:F544_11160, esc:Entcl_2895, cua:CU7111_0811, pam:PANA_1376, crx:CRECT_0219, bcp:BLBCPU_438, mhor:MSHOH_1698